One subsystem of Path2Models BMID000000140423, a genome-scale metabolic model of Pseudomonas putida (strain GB-1): 1 reaction and 1 gene.
The model assigns no subsystems; reactions are grouped by the KEGG pathway of their KEGG reaction, so a group may be only a fragment of its pathway. Arrows are two-way because the pipeline did not curate directions.

1. delta2-isopentenyl-diphosphate:tRNA isopentenyltransferase, EC 2.5.1.75, 2.5.1.8
   Dimethylallyl diphosphate + polynucleotide <-> diphosphate(3-) + tRNA containing 6-isopentenyladenosine  (intracellular)
   Genes: PputGB1_4947
   KEGG R01122

Subsystem: Zeatin biosynthesis